One subsystem of iRS1597 (DanniD3/REI601M_lokaverkefni), a genome-scale metabolic model of Arabidopsis thaliana: 9 reactions and 22 genes.
The model file names no subsystems; reactions are grouped by the subsystem or pathway that their identifiers have in BiGG, VMH, KEGG or MetaCyc, so a group may be only a fragment of its pathway.

1. galactoside 2-alpha-L-fucosyltransferase / xyloglucan alpha-(1,2)-fucosyltransferase (FUT1) (FT1)
   GDP-L-fucose + Glycan (G00078_c) <-> GDP + Glycan (G04561_c)  (cytoplasm)
   Genes: FT1

2. R06086_c
   GDP-L-fucose + Glycan (G04561_c) <-> GDP + Glycan (G00079_c)  (cytoplasm)
   Genes: FT1

3. galactoside 2-alpha-L-fucosyltransferase / xyloglucan alpha-(1,2)-fucosyltransferase (FUT1) (FT1)
   GDP-L-fucose + Glycan (G00050_c) <-> GDP + Glycan (G00055_c)  (cytoplasm)
   Genes: FT1

4. galactoside 2-alpha-L-fucosyltransferase / xyloglucan alpha-(1,2)-fucosyltransferase (FUT1) (FT1)
   GDP-L-fucose + Glycan (G00051_c) <-> GDP + Glycan (G00052_c)  (cytoplasm)
   Genes: CALS1 or AT1G11880 or AT1G14070 or FUT6 or EBS3 or EBS1 or FUT13 or AT1G78800 or FUT2 or CALS5 or FUT10 or FUT5 or LEW3 or AT2G44660 or GAUT9 or QUA1 or SQD2 or ALG10 or AT5G14850 or PNT1 or AT5G38460

5. R06031_c
   GDP-L-fucose + Glycan (G00057_c) <-> GDP + Glycan (G00058_c)  (cytoplasm)
   Genes: FT1

6. galactoside 2-alpha-L-fucosyltransferase / xyloglucan alpha-(1,2)-fucosyltransferase (FUT1) (FT1)
   GDP-L-fucose + Glycan (G00067_c) <-> GDP + Glycan (G00071_c)  (cytoplasm)
   Genes: FT1

7. R06041_c
   GDP-L-fucose + Glycan (G00073_c) <-> GDP + Glycan (G00074_c)  (cytoplasm)
   Genes: FT1

8. galactoside 2-alpha-L-fucosyltransferase / xyloglucan alpha-(1,2)-fucosyltransferase (FUT1) (FT1)
   GDP-L-fucose + Glycan (G00037_c) <-> GDP + Glycan (G00044_c)  (cytoplasm)
   Genes: FT1

9. Galactoside alpha-1,2-L-fucosyltransferase
   GDP-L-fucose + Glycan (G00038_c) -> GDP + Glycan (G00039_c)  (cytoplasm)
   Genes: FT1

Genes: FT1, CALS1, AT1G11880, AT1G14070, FUT6, EBS3, EBS1, FUT13, AT1G78800, FUT2, CALS5, FUT10, FUT5, LEW3, AT2G44660, GAUT9, QUA1, SQD2, ALG10, AT5G14850, PNT1, AT5G38460

Subsystem: Glycosphingolipid biosynthesis - lacto and neolacto series